One subsystem of blankName (JBiaggi/GECKO), a genome-scale metabolic model of Yarrowia lipolytica CLIB122: 4 reactions and 4 genes.

- NAD + 3-aminopropanal + H2O + 1.71933 prot_Q6C9V7 -> 2 H+_p+1 + NADH + beta-alanine in the cytoplasm. aldehyde dehydrogenase (3-aminopropanal, NAD), encoded by YALI0D07942g.
- H+_p+1 + L-aspartate + 19.8332 prot_Q6CE40 -> beta-alanine + CO2 in the cytoplasm. L-aspartate 1-carboxy-lyase (beta-alanine-forming), encoded by YALI0B18759g.
- NAD + 3-aminopropanal + H2O + 1.18082 prot_Q6C2W9 -> 2 H+_p+1 + NADH + beta-alanine in the cytoplasm. aldehyde dehydrogenase (3-aminopropanal, NAD), encoded by YALI0F04444g.
- H2O [cytoplasm] + spermidine [cytoplasm] + ubiquinone-6 [mitochondrion] + 0.158511 prot_Q6CG56 [cytoplasm] -> 4-aminobutanal [cytoplasm] + trimethylenediamine [cytoplasm] + ubiquinol-6 [mitochondrion]. deoxyhypusine synthase, cytosolic/mitochondrial, encoded by YALI0B00726g.

Subsystem: beta-Alanine metabolism